ModelinRefCondition_5g2oxpt (SystemsBioinformatics/cbmpy): Methionine Metabolism
Organism: an organism or community that the file does not name
5 reactions.
The model file names no subsystems; reactions are grouped by the subsystem or pathway that their identifiers have in BiGG, VMH, KEGG or MetaCyc, so a group may be only a fragment of its pathway.

1. homoserine O-trans-acetylase (HSERTA), EC 2.3.1.31
   Acetyl-CoA + L-Homoserine -> CoA + O Acetyl L homoserine  (cytosol)

2. adenosylhomocysteinase (AHCi), EC 3.3.1.1
   H2O + S-Adenosyl-L-homocysteine -> Adenosine + L-Homocysteine  (cytosol)

3. methionine synthase irreversible (METS), EC 2.1.1.13
   L-Homocysteine + 5-Methyltetrahydrofolate -> H+ + 5,6,7,8-Tetrahydrofolate + L-Methionine  (cytosol)

4. methionine adenosyltransferase (METAT), EC 2.5.1.6
   ATP + H2O + L-Methionine -> Diphosphate + Phosphate + S-Adenosyl-L-methionine  (cytosol)

5. cystathionine b-lyase (CYSTL), EC 4.4.1.8
   H2O + L-Cystathionine -> Pyruvate + L-Homocysteine + Ammonium  (cytosol)